One subsystem of Path2Models BMID000000142520, a genome-scale metabolic model of Mycoplasma gallisepticum (strain R(high / passage 156)): 5 reactions and 3 genes.
The model assigns no subsystems; reactions are grouped by the KEGG pathway of their KEGG reaction, so a group may be only a fragment of its pathway. Arrows are two-way because the pipeline did not curate directions.

- 3-phospho-D-glycerate ⇌ 2-phospho-D-glycerate in the intracellular. 2-Phospho-D-glycerate 2,3-phosphomutase (EC 5.4.2.1, 5.4.2.4), encoded by MGAH_0356.
- H(+) + NADH(2-) + lipoylprotein ⇌ dihydrolipoylprotein + NAD(+) in the intracellular. dihydrolipoylprotein:NAD+ oxidoreductase (EC 1.8.1.4), encoded by MGAH_0161.
- NH4(+) + dihydrolipoylprotein + (6R)-5,10-methylenetetrahydrofolate ⇌ (6S)-5,6,7,8-tetrahydrofolate + S(8)-aminomethyldihydrolipoylprotein in the intracellular. S-aminomethyldihydrolipoylprotein:(6S)-tetrahydrofolate aminomethyltransferase (ammonia-forming) (EC 2.1.2.10), encoded by MGAH_1146.
- (6R)-5,10-methylenetetrahydrofolate + H2O + glycine ⇌ L-serine + (6S)-5,6,7,8-tetrahydrofolate in the intracellular. 5,10-Methylenetetrahydrofolate:glycine hydroxymethyltransferase (EC 2.1.2.1), encoded by MGAH_1146.
- L-serine + glyoxylate ⇌ glycine + 3-hydroxypyruvate in the intracellular. L-Serine:glyoxylate aminotransferase (EC 2.6.1.45), encoded by MGAH_1146.

Subsystem: Glycine, serine and threonine metabolism